Purine and Pyrimidine Biosynthesis in an organism or community that the file does not name
Subsystem of E. coli iJR904 (bioasp/meneco-pp), a genome-scale metabolic model of an organism or community that the file does not name. It holds 16 reactions.
The model file names no subsystems; reactions are grouped by the subsystem or pathway that their identifiers have in BiGG, VMH, KEGG or MetaCyc, so a group may be only a fragment of its pathway.

- (S)-2-[5-Amino-1-(5-phospho-D-ribosyl)imidazole-4-carboxamido]succinate ⇌ 5-Amino-1-(5-Phospho-D-ribosyl)imidazole-4-carboxamide + Fumarate in the cytosol. Adenylosuccinate lyase (EC 4.3.2.2), no gene assigned.
- N6-(1,2-Dicarboxyethyl)-AMP ⇌ Fumarate + AMP C10H12N5O7P in the cytosol. Adenylsuccinate lyase (EC 4.3.2.2), no gene assigned.
- asp-L + Carbamoyl phosphate → H+ + Phosphate + N-Carbamoyl-L-aspartate in the cytosol. Aspartate carbamoyltransferase (EC 2.1.3.2), no gene assigned.
- ATP C10H12N5O13P3 + gln-L + H2O + UTP C9H11N2O15P3 → ADP C10H12N5O10P2 + 2 H+ + glu-L + CTP C9H12N3O14P3 + Phosphate in the cytosol. CTP synthase (glutamine) (EC 6.3.4.2), no gene assigned.
- (S)-Dihydroorotate + Menaquinone 8 → Menaquinol 8 + Orotate C5H3N2O4 in the cytosol. Dihydroorotic acid (menaquinone-8), no gene assigned.
- Orotidine 5'-phosphate + Diphosphate ⇌ Orotate C5H3N2O4 + 5-Phospho-alpha-D-ribose 1-diphosphate in the cytosol. Orotate phosphoribosyltransferase (EC 2.4.2.10), no gene assigned.
- GMP C10H12N5O8P + 2 H+ + NADPH → IMP C10H11N4O8P + NADP+ + Ammonium in the cytosol. GMP reductase (EC 1.7.1.7), no gene assigned.
- asp-L + GTP C10H12N5O14P3 + IMP C10H11N4O8P → 2 H+ + Phosphate + N6-(1,2-Dicarboxyethyl)-AMP + GDP C10H12N5O11P2 in the cytosol. Adenylosuccinate synthase (EC 6.3.4.4), no gene assigned.
- H2O + IMP C10H11N4O8P ⇌ 5-Formamido-1-(5-phospho-D-ribosyl)imidazole-4-carboxamide in the cytosol. IMP cyclohydrolase (EC 2.1.2.3, 3.5.4.10), no gene assigned.
- H2O + IMP C10H11N4O8P + NAD+ → H+ + Xanthosine 5'-phosphate + NADH in the cytosol. IMP dehydrogenase (EC 1.1.1.205), no gene assigned.
- ATP C10H12N5O13P3 + Glycine + 5-Phospho-beta-D-ribosylamine ⇌ ADP C10H12N5O10P2 + H+ + N1-(5-Phospho-D-ribosyl)glycinamide + Phosphate in the cytosol. Phosphoribosylglycinamide synthase (EC 6.3.4.13), no gene assigned.
- 10-Formyltetrahydrofolate + N1-(5-Phospho-D-ribosyl)glycinamide ⇌ N2-Formyl-N1-(5-phospho-D-ribosyl)glycinamide + H+ + 5,6,7,8-Tetrahydrofolate in the cytosol. Phosphoribosylglycinamide formyltransferase (EC 2.1.2.2), no gene assigned.
- ATP C10H12N5O13P3 + N2-Formyl-N1-(5-phospho-D-ribosyl)glycinamide + gln-L + H2O → ADP C10H12N5O10P2 + H+ + glu-L + Phosphate + 2-(Formamido)-N1-(5-phospho-D-ribosyl)acetamidine in the cytosol. Phosphoribosylformylglycinamidine synthase (EC 6.3.5.3), no gene assigned.
- ATP C10H12N5O13P3 + 2-(Formamido)-N1-(5-phospho-D-ribosyl)acetamidine → ADP C10H12N5O10P2 + 2 H+ + Phosphate + 5-amino-1-(5-phospho-D-ribosyl)imidazole in the cytosol. Phosphoribosylaminoimidazole synthase (EC 6.3.3.1), no gene assigned.
- 5-amino-1-(5-phospho-D-ribosyl)imidazole + ATP C10H12N5O13P3 + Bicarbonate → ADP C10H12N5O10P2 + H+ + Phosphate + 5-phosphoribosyl-5-carboxyaminoimidazole in the cytosol. Phosphoribosylaminoimidazole carboxylase (EC 6.3.4.18), no gene assigned.
- ATP C10H12N5O13P3 + Formate + N1-(5-Phospho-D-ribosyl)glycinamide → N2-Formyl-N1-(5-phospho-D-ribosyl)glycinamide + ADP C10H12N5O10P2 + H+ + Phosphate in the cytosol. GAR transformylase-T (EC 2.1.2, 2.1.2.-), no gene assigned.